molybdenum cofactor biosynthesis in Clostridium taeniosporum
Subsystem of 394958.0 (lanl/friendlyNets), a genome-scale metabolic model of Clostridium taeniosporum. It holds 4 reactions and 5 genes.
The model file names no subsystems; reactions are grouped by the subsystem or pathway that their identifiers have in BiGG, VMH, KEGG or MetaCyc, so a group may be only a fragment of its pathway.

1. rxn45425_c0, EC 4.1.99.22
   A(H2) + S-Adenosyl-L-methionine + GTP ⇌ 5'-Deoxyadenosine + an oxidized electron carrier + (8S)-3',8-cyclo-7,8-dihydroguanosine 5'-triphosphate + L-Methionine + H+  (cytosol)
   Genes: WP_069680885.1

2. rxn45996_c0, EC 4.6.1.17
   H2O + (8S)-3',8-cyclo-7,8-dihydroguanosine 5'-triphosphate ⇌ 8-amino-2,12,12-trihydroxy-4,4a,5a,6,9,10,11,11a,12,12a-decahydro-[1,3,2]dioxaphosphinino[4',5':5,6]pyrano[3,2-g]pteridine 2-oxide + PPi  (cytosol)
   Genes: WP_069680884.1

3. ATP:molybdopterin adenylyltransferase, EC 2.7.7.75
   Molybdopterin + ATP ⇌ PPi + 5'-O-{[({[(5aR,8R,9aR)-2-amino-4-oxo-6-sulfanyl-7-sulfido-3,5,5a,8,9a,10-hexahydro-4H-pyrano[3,2-g]pteridin-8-yl]methoxy}phosphinato)oxy]phosphinato}adenosine  (cytosol)
   Genes: WP_069680895.1

4. adenylyl-molybdopterin:molybdate molybdate transferase (AMP-forming), EC 2.10.1.1
   Molybdate + 5'-O-{[({[(5aR,8R,9aR)-2-amino-4-oxo-6-sulfanyl-7-sulfido-3,5,5a,8,9a,10-hexahydro-4H-pyrano[3,2-g]pteridin-8-yl]methoxy}phosphinato)oxy]phosphinato}adenosine + H+ → Mo-molybdopterin + H2O + AMP  (cytosol)
   Genes: WP_069680880.1 or WP_069680892.1

Genes: WP_069680885.1, WP_069680884.1, WP_069680880.1, WP_069680892.1, WP_069680895.1